One subsystem of AGORA2 Shigella flexneri K 272, a genome-scale metabolic model of Shigella flexneri K 272, version 2.01: 5 reactions and 3 genes.

1. L-ascorbate 6-phosphate lactonase, EC 3.1.1.-
   L-ascorbate-6-phosphate + Water => 3-keto-L-gulonate-6-phosphate + proton  (cytosol)
   Genes: SFK272_RS00580

2. glucarate dehydratase, EC 4.2.1.40
   D-glucarate(2-) => 5-Dehydro-4-deoxy-D-glucarate + Water  (cytosol)
   Genes: SFK272_RS17455

3. 5-dehydro-4-deoxyglucarate aldolase, EC 4.1.2.20
   5-Dehydro-4-deoxy-D-glucarate => 2-Hydroxy-3-oxopropanoate + Pyruvate  (cytosol)
   Genes: SFK272_RS17820

4. 2-dehydro-3-deoxyglucarate aldolase (EC 4.1.2.20)
   2-Hydroxy-3-oxopropanoate + Pyruvate <=> 2-Dehydro-3-deoxy-D-glucarate  (cytosol)
   Genes: SFK272_RS17820

5. D-glucarate hydro-lyase, EC 4.2.1.40
   D-glucarate(2-) => 2-Dehydro-3-deoxy-D-glucarate + Water  (cytosol)
   Genes: SFK272_RS17455

Genes: SFK272_RS17820, SFK272_RS00580, SFK272_RS17455

Subsystem: Ascorbate and aldarate metabolism